Cardiolipin Biosynthesis CL(8:0/10:0/i-13:0/i-22:0) (SMP0306596)

Organism: Mus musculus
Category: Metabolite Pathway / Metabolic

Description
Cardiolipin (CL) is an important component of the inner mitochondrial membrane where it constitutes about 20% of the total lipid composition. It is essential for the optimal function of numerous enzymes that are involved in mitochondrial energy metabolism (Wikipedia). Cardiolipin biosynthesis occurs mainly in the mitochondria, but there also exists an alternative synthesis route for CDP-diacylglycerol that takes place in the endoplasmic reticulum. This second route may supplement this pathway. All membrane-localized enzymes are coloured dark green in the image. First, dihydroxyacetone phosphate (or glycerone phosphate) from glycolysis is used by the cytosolic enzyme glycerol-3-phosphate dehydrogenase [NAD(+)] to synthesize sn-glycerol 3-phosphate. Second, the mitochondrial outer membrane enzyme glycerol-3-phosphate acyltransferase esterifies an acyl-group to the sn-1 position of sn-glycerol 3-phosphate to form 1-acyl-sn-glycerol 3-phosphate (lysophosphatidic acid or LPA). Third, the enzyme 1-acyl-sn-glycerol-3-phosphate acyltransferase converts LPA into phosphatidic acid (PA or 1,2-diacyl-sn-glycerol 3-phosphate) by esterifying an acyl-group to the sn-2 position of the glycerol backbone. PA is then transferred to the inner mitochondrial membrane to continue cardiolipin synthesis. Fourth, magnesium-dependent phosphatidate cytidylyltransferase catalyzes the conversion of PA into CDP-diacylglycerol. Fifth, CDP-diacylglycerol--glycerol-3-phosphate 3-phosphatidyltransferase synthesizes phosphatidylglycerophosphate (PGP). Sixth, phosphatidylglycerophosphatase and protein-tyrosine phosphatase dephosphorylates PGP to form phosphatidylglycerol (PG). Last, cardiolipin synthase catalyzes the synthesis of cardiolipin by transferring a phosphatidyl group from a second CDP-diacylglycerol to PG. It requires a divalent metal cation cofactor.

References
PMID 3027100, PMID 3755721, PMID 3015943, PMID 1721057, PMID 16682971, PMID 16141072